Lactobacillus plantarum strain TL2766 (Tjmoutinho/Lactobacillus): genome-scale metabolic model of Lactiplantibacillus plantarum
File 1590.270.xml in the GitHub repository Tjmoutinho/Lactobacillus.

The model has 1124 reactions, 1162 metabolites and 667 genes. Metabolites by compartment: cytosol 1060, extracellular 102.
The model file names no subsystems; reactions are grouped by the subsystem or pathway that their identifiers have in BiGG, VMH, KEGG or MetaCyc, so a group may be only a fragment of its pathway.

Subsystems (reactions, genes):
- Reactions with no subsystem: 286, 241
- Transport: 110, 115
- Exchange and demand reactions: 103, 0
- Purine metabolism: 46, 40
- Pyrimidine metabolism: 42, 39
- Glycolysis / Gluconeogenesis: 21, 40
- Arginine and proline metabolism: 21, 18
- Glycine, serine and threonine metabolism: 21, 29
- Cysteine and methionine metabolism: 18, 19
- Fatty acid biosynthesis: 18, 5
- Porphyrin and chlorophyll metabolism: 17, 4
- Galactose metabolism: 16, 21
- Phenylalanine, tyrosine and tryptophan biosynthesis: 16, 15
- Pentose phosphate pathway: 16, 22
- Amino sugar and nucleotide sugar metabolism: 15, 18
- Alanine, aspartate and glutamate metabolism: 14, 21
- Histidine metabolism: 14, 14
- Pentose and glucuronate interconversions: 13, 19
- Pantothenate and CoA biosynthesis: 11, 8
- One carbon pool by folate: 11, 7
- Folate biosynthesis: 10, 8
- Starch and sucrose metabolism: 10, 15
- Glycerophospholipid metabolism: 10, 10
- Terpenoid backbone biosynthesis: 9, 12
- Pyruvate metabolism: 9, 20
- Fructose and mannose metabolism: 9, 11
- Propanoate metabolism: 8, 15
- Riboflavin metabolism: 8, 6
- Thiamine metabolism: 8, 7
- Glyoxylate and dicarboxylate metabolism: 8, 8
- Nicotinate and nicotinamide metabolism: 8, 9
- Peptidoglycan biosynthesis: 7, 5
- Streptomycin biosynthesis: 7, 8
- Lysine biosynthesis: 7, 4
- Vitamin B6 metabolism: 7, 4
- Naphthalene degradation: 7, 6
- Ubiquinone and other terpenoid-quinone biosynthesis: 7, 8
- Primary bile acid biosynthesis: 6, 5
- Anthocyanin biosynthesis: 6, 1
- Glutathione metabolism: 5, 5
- Sphingolipid metabolism: 5, 4
- Atrazine degradation: 4, 3
- Retinol metabolism: 4, 6
- Carbon fixation in photosynthetic organisms: 4, 6
- Methane metabolism: 3, 5
- Phenylalanine metabolism: 3, 4
- beta-Alanine metabolism: 3, 3
- Phosphonate and phosphinate metabolism: 3, 3
- Taurine and hypotaurine metabolism: 3, 6
- Geraniol degradation: 3, 1
- Steroid biosynthesis: 3, 1
- Lysine degradation: 3, 2
- Aminobenzoate degradation: 3, 2
- Valine, leucine and isoleucine degradation: 3, 1
- superpathway of chorismate metabolism: 3, 2
- Drug metabolism - cytochrome P450: 3, 5
- Tryptophan metabolism: 3, 2
- Glycerolipid metabolism: 3, 9
- D-Glutamine and D-glutamate metabolism: 3, 3
- Limonene and pinene degradation: 2, 1
- Ascorbate and aldarate metabolism: 2, 2
- Inositol phosphate metabolism: 2, 1
- Arachidonic acid metabolism: 2, 1
- Ether lipid metabolism: 2, 1
- Polycyclic aromatic hydrocarbon degradation: 2, 1
- Chloroalkane and chloroalkene degradation: 2, 5
- Fatty Acid Degradation: 2, 5
- D-Alanine metabolism: 2, 2
- Carotenoid biosynthesis: 2, 2
- Glycosphingolipid biosynthesis - ganglio series: 2, 2
- Benzoate degradation: 2, 2
- Zeatin biosynthesis: 2, 1
- Drug metabolism - other enzymes: 2, 2
- Tyrosine metabolism: 2, 10
- Biosynthesis of siderophore group nonribosomal peptides: 1, 1
- S-adenosyl-L-methionine cycle I: 1, 1
- superpathway of purines degradation in plants: 1, 1
- homospermidine biosynthesis: 1, 1
- (aminomethyl)phosphonate degradation: 1, 1
- Tropane, piperidine and pyridine alkaloid biosynthesis: 1, 1
- 2-deoxy-D-glucose 6-phosphate degradation: 1, 1
- pyruvate fermentation to opines: 1, 1
- L-proline biosynthesis II (from arginine): 1, 4
- poly(ribitol phosphate) wall teichoic acid biosynthesis I (B. subtilis): 1, 1
- fructan biosynthesis: 1, 2
- glycerol degradation I: 1, 5
- citrate lyase activation: 1, 1
- Clavulanic acid biosynthesis: 1, 2
- Synthesis and degradation of ketone bodies: 1, 1
- Lipoic acid metabolism: 1, 2
- succinoglycan biosynthesis: 1, 3
- Flavone and flavonol biosynthesis: 1, 2
- Butanoate metabolism: 1, 1
- rubber biosynthesis: 1, 1
- Nitrogen metabolism: 1, 1
- sophoraflavanone G biosynthesis: 1, 1
- galactitol degradation: 1, 1
- glycerol degradation V: 1, 4
- heterolactic fermentation: 1, 2
- ATP biosynthesis: 1, 4
- Citrate cycle (TCA cycle): 1, 1
- Lipopolysaccharide biosynthesis: 1, 1
- superpathway of methylglyoxal degradation: 1, 2
- aerobic respiration I (cytochrome c): 1, 1
- dibenzothiophene desulfurization: 1, 3
- lactose degradation II: 1, 1
- Cyanoamino acid metabolism: 1, 1
- ophiobolin F biosynthesis: 1, 2
- Metabolism of xenobiotics by cytochrome P450: 1, 5
- L-methionine salvage from L-homocysteine: 1, 1
- L-lysine biosynthesis V: 1, 1
- Sesquiterpenoid and triterpenoid biosynthesis: 1, 1
- Styrene degradation: 1, 1
- C5-Branched dibasic acid metabolism: 1, 1
- sedoheptulose bisphosphate bypass: 1, 3
- pentose phosphate pathway (oxidative branch) I: 1, 1
- superpathway of pentose and pentitol degradation: 1, 1
- enterobacterial common antigen biosynthesis: 1, 0
- L-leucine degradation I: 1, 0
- L-isoleucine degradation I: 1, 0
- superpathway of ergosterol biosynthesis I: 1, 0

Biomass reaction GramPositiveBiomass auto biomass: 41.2914 ATP + 0.00793966 NAD + 0.00793966 NADP + 0.00793966 CoA + 0.00793966 FAD + 0.00793966 Pyridoxal phosphate + 0.00793966 S-Adenosyl-L-methionine + 0.261005 L-Glutamate + 0.00793966 Heme + 0.00793966 Mn2+ + 0.409331 Glycine + 0.00793966 Zn2+ + 0.267561 L-Alanine + 0.0424026 GTP + 0.323695 L-Lysine + 0.148326 L-Aspartate + 0.00793966 GSH + 0.00793966 Sulfate + 0.193398 L-Arginine + 0.0261242 CTP + 0.261005 L-Glutamine + 0.216753 L-Serine + 0.00793966 TPP + 0.00793966 Cu2+ + 0.113498 L-Methionine + 0.0282247 UTP + 0.00793966 Ca2+ + 0.0544956 L-Tryptophan + 0.176189 L-Phenylalanine + 41.257 H+ + 0.11104 L-Tyrosine + 0.056954 L-Cysteine + 0.00793966 Tetrahydrofolate + 0.00793966 Cl- + 0.34746 L-Leucine + 0.0149371 dATP + 0.00793966 Putrescine + 0.0819482 L-Histidine + 0.161028 L-Proline + 0.148326 L-Asparagine + 0.00793966 Co2+ + 0.307716 L-Valine + 0.186842 L-Threonine + 0.00793966 Calomide + 0.00793966 10-Formyltetrahydrofolate + 0.00793966 K+ + 0.00793966 Riboflavin + 0.0119378 dGTP + 0.00793966 Mg + 0.00793966 Spermidine + 0.270429 L-Isoleucine + 0.00793966 5-Methyltetrahydrofolate + 0.0119378 dCTP + 0.0149371 TTP + 0.00793966 Siroheme + 0.00180606 Bactoprenyl diphosphate + 0.00793966 Fe2+ + 0.00793966 fe3 + 0.00180606 tcam + 0.00793966 ACP + 0.00793966 2-Demethylmenaquinone 8 + 0.00793966 Menaquinone 8 + 0.00858713 phosphatidylethanolamine dioctadecanoyl + 0.00858713 Phosphatidylglycerol dioctadecanoyl + 0.00793966 Ubiquinone-8 + 0.00180606 Peptidoglycan polymer (n subunits) + 0.00180606 glycerol teichoic acid (n=45), linked, unsubstituted + 0.00180606 glycerol teichoic acid (n=45), linked, D-ala substituted + 0.00180606 glycerol teichoic acid (n=45), linked, glucose substituted + 0.00858713 Diisoheptadecanoylphosphatidylethanolamine + 0.00858713 Dianteisoheptadecanoylphosphatidylethanolamine + 0.00858713 Diisoheptadecanoylphosphatidylglycerol + 0.00858713 Dianteisoheptadecanoylphosphatidylglycerol + 0.00180606 Stearoyllipoteichoic acid (n=24), linked, unsubstituted + 0.00180606 Isoheptadecanoyllipoteichoic acid (n=24), linked, unsubstituted + 0.00180606 Anteisoheptadecanoyllipoteichoic acid (n=24), linked, unsubstituted + 0.00180606 Stearoyllipoteichoic acid (n=24), linked, glucose substituted + 0.00180606 Isoheptadecanoyllipoteichoic acid (n=24), linked, glucose substituted + 0.00180606 Anteisoheptadecanoyllipoteichoic acid (n=24), linked, glucose substituted + 0.00180606 Stearoyllipoteichoic acid (n=24), linked, N-acetyl-D-glucosamine + 0.00180606 Isoheptadecanoyllipoteichoic acid (n=24), linked, N-acetyl-D-glucosamine + 0.00180606 Anteisoheptadecanoyllipoteichoic acid (n=24), linked, N-acetyl-D-glucosamine + 0.00180606 Stearoyllipoteichoic acid (n=24), linked, D-alanine substituted + 0.00180606 Isoheptadecanoyllipoteichoic acid (n=24), linked, D-alanine substituted + 0.00180606 Anteisoheptadecanoyllipoteichoic acid (n=24), linked, D-alanine substituted + 0.00858713 Stearoylcardiolipin (B. subtilis) + 0.00858713 Isoheptadecanoylcardiolipin (B. subtilis) + 0.00858713 Anteisoheptadecanoylcardiolipin (B. subtilis) + Protein biosynthesis + DNA replication + RNA transcription => 45.354 H2O + 41.257 ADP + 41.2491 Phosphate + 0.184896 PPi + 0.00793966 Dimethylbenzimidazole + 0.00793966 Cobinamide + Biomass + 0.00793966 apo-ACP + 0.00722423 Peptidoglycan polymer (n-1 subunits)